# Phenylalanine, tyrosine and tryptophan biosynthesis - Candidatus Endomicrobiellum trichonymphae Rs-D17
KEGG pathway eti00400
Organism: Candidatus Endomicrobiellum trichonymphae Rs-D17 (Prokaryotes > Bacteria > Elusimicrobiota > Endomicrobiellum)
The steps and any description are KEGG's general ones. This genome's genes are matched to them by orthology.
Only part of this genome's gene assignments is listed here.
Class: Metabolism > Amino acid metabolism

Shikimate pathway, phosphoenolpyruvate + erythrose-4P => chorismate (module M00022, complete in this genome):
Step 1: Phosphoenolpyruvate + D-Erythrose 4-phosphate => 2-Dehydro-3-deoxy-D-arabino-heptonate 7-phosphate. Phosphoenolpyruvate + D-Erythrose 4-phosphate + H2O <=> 2-Dehydro-3-deoxy-D-arabino-heptonate 7-phosphate + Orthophosphate (R01826, EC 2.5.1.54). Catalysed by 3-deoxy-7-phosphoheptulonate synthase: aroH (RSTT_511), aroH (RSTT_626).
Step 2: 2-Dehydro-3-deoxy-D-arabino-heptonate 7-phosphate => 3-Dehydroquinate. 2-Dehydro-3-deoxy-D-arabino-heptonate 7-phosphate <=> 3-Dehydroquinate + Orthophosphate (R03083, EC 4.2.3.4). Catalysed by 3-dehydroquinate synthase: aroB (RSTT_170).
Step 3: 3-Dehydroquinate <=> 3-Dehydroshikimate. 3-Dehydroquinate <=> 3-Dehydroshikimate + H2O (R03084, EC 4.2.1.10). Catalysed by 3-dehydroquinate dehydratase II: aroQ (RSTT_169).
Step 4: 3-Dehydroshikimate <=> Shikimate. Shikimate + NADP+ <=> 3-Dehydroshikimate + NADPH + H+ (R02413, EC 1.1.1.25). Catalysed by shikimate dehydrogenase: aroE (RSTT_656).
Step 5: Shikimate => Shikimate 3-phosphate. ATP + Shikimate <=> ADP + Shikimate 3-phosphate (R02412, EC 2.7.1.71). Catalysed by shikimate kinase: aroK (RSTT_257).
Step 6: Shikimate 3-phosphate <=> 5-O-(1-Carboxyvinyl)-3-phosphoshikimate. Phosphoenolpyruvate + Shikimate 3-phosphate <=> Orthophosphate + 5-O-(1-Carboxyvinyl)-3-phosphoshikimate (R03460, EC 2.5.1.19). Catalysed by 3-phosphoshikimate 1-carboxyvinyltransferase: aroA (RSTT_624).
Step 7: 5-O-(1-Carboxyvinyl)-3-phosphoshikimate => Chorismate. 5-O-(1-Carboxyvinyl)-3-phosphoshikimate <=> Chorismate + Orthophosphate (R01714, EC 4.2.3.5). Catalysed by chorismate synthase: aroC (RSTT_256).

Tryptophan biosynthesis, chorismate => tryptophan (module M00023, complete in this genome):
Step 1: Chorismate => Anthranilate. Chorismate + Ammonia <=> Anthranilate + Pyruvate + H2O (R00985, EC 4.1.3.27). Catalysed by anthranilate synthase component I: trpE (RSTT_101); anthranilate synthase component II: trpG (RSTT_102). Alternatively: Chorismate + L-Glutamine <=> Anthranilate + Pyruvate + L-Glutamate (R00986, EC 4.1.3.27). Catalysed by anthranilate synthase component I: trpE; anthranilate synthase component II: trpG.
Step 2: Anthranilate <=> N-(5-Phospho-D-ribosyl)anthranilate. N-(5-Phospho-D-ribosyl)anthranilate + Diphosphate <=> Anthranilate + 5-Phospho-alpha-D-ribose 1-diphosphate (R01073, EC 2.4.2.18). Catalysed by anthranilate phosphoribosyltransferase: trpD (RSTT_103).
Step 3: N-(5-Phospho-D-ribosyl)anthranilate <=> 1-(2-Carboxyphenylamino)-1-deoxy-D-ribulose 5-phosphate (R03509, EC 5.3.1.24). Catalysed by phosphoribosylanthranilate isomerase: trpF (RSTT_105).
Step 4: 1-(2-Carboxyphenylamino)-1-deoxy-D-ribulose 5-phosphate <=> Indoleglycerol phosphate. 1-(2-Carboxyphenylamino)-1-deoxy-D-ribulose 5-phosphate <=> Indoleglycerol phosphate + CO2 + H2O (R03508, EC 4.1.1.48). Catalysed by indole-3-glycerol phosphate synthase: trpC (RSTT_104).
Step 5: Indoleglycerol phosphate <=> L-Tryptophan. L-Serine + Indoleglycerol phosphate <=> L-Tryptophan + D-Glyceraldehyde 3-phosphate + H2O (R02722, EC 4.2.1.20). Catalysed by tryptophan synthase alpha chain: trpA (RSTT_107); tryptophan synthase beta chain: trpB (RSTT_106).

Tyrosine biosynthesis, chorismate => HPP => tyrosine (module M00025, partly present):
Step 1: Chorismate <=> Prephenate (R01715, EC 5.4.99.5). Catalysed by chorismate mutase / prephenate dehydratase: pheA (RSTT_513), pheA (RSTT_628).
Step 2: Prephenate <=> 3-(4-Hydroxyphenyl)pyruvate. Prephenate + NAD+ <=> 3-(4-Hydroxyphenyl)pyruvate + CO2 + NADH + H+ (R01728, EC 1.3.1.12). Catalysed by prephenate dehydrogenase: tyrA (RSTT_510).
Step 3: 3-(4-Hydroxyphenyl)pyruvate <=> L-Tyrosine. L-Tyrosine + 2-Oxoglutarate <=> 3-(4-Hydroxyphenyl)pyruvate + L-Glutamate (R00734, EC 2.6.1.1, 2.6.1.9). Catalysed by aspartate aminotransferase: aat (RSTT_503); histidinol-phosphate aminotransferase: hisC (RSTT_512), hisC (RSTT_627).

Further reactions:
Prephenate => Phenylpyruvate. Prephenate <=> Phenylpyruvate + H2O + CO2 (R01373, EC 4.2.1.51). Catalysed by chorismate mutase / prephenate dehydratase: pheA.
Phenylpyruvate <=> L-Phenylalanine. L-Phenylalanine + 2-Oxoglutarate <=> Phenylpyruvate + L-Glutamate (R00694, EC 2.6.1.1, 2.6.1.9). Catalysed by aspartate aminotransferase: aat; histidinol-phosphate aminotransferase: hisC.
L-Arogenate => L-Phenylalanine. L-Arogenate <=> L-Phenylalanine + H2O + CO2 (R00691, EC 4.2.1.51). Catalysed by chorismate mutase / prephenate dehydratase: pheA.
Indoleglycerol phosphate <=> Indole. Indoleglycerol phosphate <=> Indole + D-Glyceraldehyde 3-phosphate (R02340, EC 4.2.1.20). Catalysed by tryptophan synthase alpha chain: trpA; tryptophan synthase beta chain: trpB.
Indole => L-Tryptophan. L-Serine + Indole <=> L-Tryptophan + H2O (R00674, EC 4.2.1.20). Catalysed by tryptophan synthase alpha chain: trpA; tryptophan synthase beta chain: trpB.

Modules complete in this genome:
Shikimate pathway, phosphoenolpyruvate + erythrose-4P => chorismate (M00022)
Tryptophan biosynthesis, chorismate => tryptophan (M00023)
